L-lysine degradation V in an organism or community that the file does not name
Subsystem of Oscillatoria-nigro-viridis (paromita98/RECONSTRUCTION-OF-GENOME-SCALE-METABOLIC-MODEL), a genome-scale metabolic model of an organism or community that the file does not name. It holds 6 reactions and 2 genes.

1. glycine:oxygen oxidoreductase (deaminating) (rxn00269_c0), EC 1.4.3.3, 1.4.3.19
   H2O + O2 + Glycine => NH3 + H2O2 + Glyoxalate  (cytosol)

2. L-2-Aminoadipate-6-semialdehyde:NAD(P)+ 6-oxidoreductase (rxn02224_c0), EC 1.2.1.31
   PPi + alpha-Aminoadipoyl-C6-AMP => ATP + L-2-Aminoadipate  (cytosol)
   Genes: NC_019729_1_6194850_6190492

3. L-2-Aminoadipate:2-oxoglutarate aminotransferase (rxn01423_c0), EC 2.6.1.39
   2-Oxoglutarate + L-2-Aminoadipate <=> L-Glutamate + 2-Oxoadipate  (cytosol)
   Genes: NC_019729_1_1965536_1966696

4. L-2-Aminoadipate-6-semialdehyde:NAD+ 6-oxidoreductase (rxn02226_c0), EC 1.2.1.31
   H2O + NAD + 2-Aminoadipate 6-semialdehyde <=> 2 H+ + NADH + L-2-Aminoadipate  (cytosol)
   Genes: NC_019729_1_6194850_6190492

5. L-2-Aminoadipate-6-semialdehyde:NADP+ 6-oxidoreductase (rxn02227_c0), EC 1.2.1.31
   H2O + NADP + 2-Aminoadipate 6-semialdehyde <=> 2 H+ + NADPH + L-2-Aminoadipate  (cytosol)
   Genes: NC_019729_1_6194850_6190492

6. D-alanine:oxygen oxidoreductase (deaminating) (rxn04092_c0), EC 1.4.3.3, 1.4.3.19
   H2O + O2 + D-Alanine => NH3 + Pyruvate + H2O2  (cytosol)

Genes: NC_019729_1_1965536_1966696, NC_019729_1_6194850_6190492